A KEGG organism pathway
Organism: Pseudoxanthomonas winnipegensis (Prokaryotes > Bacteria > other Gammaproteobacteria > Pseudoxanthomonas)
Derived from the reference map by orthology, which does not show that the pathway is active here.

[Reaction sequence 1]
1. L-Glutamate => L-Glutamyl-tRNA(Glu). tRNA(Glu) + L-Glutamate + ATP <=> L-Glutamyl-tRNA(Glu) + Diphosphate + AMP (R05578, EC 6.1.1.17). Catalysed by glutamyl-tRNA synthetase: gltX (MWN52_05650).
2. L-Glutamyl-tRNA(Glu) => (S)-4-Amino-5-oxopentanoate. L-Glutamyl-tRNA(Glu) + NADPH + H+ <=> (S)-4-Amino-5-oxopentanoate + tRNA(Glu) + NADP+ (R04109, EC 1.2.1.70). Catalysed by glutamyl-tRNA reductase: hemA (MWN52_05180).
3. (S)-4-Amino-5-oxopentanoate => 5-Aminolevulinate. 5-Aminolevulinate <=> (S)-4-Amino-5-oxopentanoate (R02272, EC 5.4.3.8). Catalysed by glutamate-1-semialdehyde 2,1-aminomutase: hemL (MWN52_03885).
4. 5-Aminolevulinate => Porphobilinogen. 2 5-Aminolevulinate <=> Porphobilinogen + 2 H2O (R00036, EC 4.2.1.24). Catalysed by porphobilinogen synthase: hemB (MWN52_18800).
5. Porphobilinogen => Hydroxymethylbilane. 4 Porphobilinogen + H2O <=> Hydroxymethylbilane + 4 Ammonia (R00084, EC 2.5.1.61). Catalysed by hydroxymethylbilane synthase: hemC (MWN52_03925).
6. Hydroxymethylbilane => Uroporphyrinogen III. Hydroxymethylbilane <=> Uroporphyrinogen III + H2O (R03165, EC 4.2.1.75). Catalysed by uroporphyrinogen-III synthase: MWN52_18495.
7. Uroporphyrinogen III => Coproporphyrinogen III. Uroporphyrinogen III <=> Coproporphyrinogen III + 4 CO2 (R03197, EC 4.1.1.37). Catalysed by uroporphyrinogen decarboxylase: hemE (MWN52_14435).
8. Coproporphyrinogen III => Protoporphyrinogen IX. Coproporphyrinogen III + Oxygen <=> Protoporphyrinogen IX + 2 CO2 + 2 H2O (R03220, EC 1.3.3.3). Catalysed by coproporphyrinogen III oxidase: hemF (MWN52_17695). Alternatively: Coproporphyrinogen III + 2 S-Adenosyl-L-methionine <=> Protoporphyrinogen IX + 2 CO2 + 2 L-Methionine + 2 5'-Deoxyadenosine (R06895, EC 1.3.98.3). Catalysed by oxygen-independent coproporphyrinogen III oxidase: hemN (MWN52_08305).
9. Protoporphyrinogen IX => Protoporphyrin. Protoporphyrinogen IX + 3 Acceptor <=> Protoporphyrin + 3 Reduced acceptor (R12605, EC 1.3.99.-). Catalysed by protoporphyrinogen IX oxidase: MWN52_12905.
10. Protoporphyrin => Heme. Protoporphyrin + Fe2+ <=> Heme + 2 H+ (R00310, EC 4.98.1.1). Catalysed by protoporphyrin/coproporphyrin ferrochelatase: hemH (MWN52_01645).

[Reaction sequence 2]
1. Malonyl-[acyl-carrier protein] => Malonyl-[acp] methyl ester. S-Adenosyl-L-methionine + Malonyl-[acyl-carrier protein] <=> S-Adenosyl-L-homocysteine + Malonyl-[acp] methyl ester (R09543, EC 2.1.1.197). Catalysed by malonyl-CoA O-methyltransferase: bioC (MWN52_01335).
2. Malonyl-[acp] methyl ester => 3-Ketoglutaryl-[acp] methyl ester. Malonyl-[acp] methyl ester + Malonyl-[acyl-carrier protein] <=> 3-Ketoglutaryl-[acp] methyl ester + CO2 + Acyl-carrier protein (R10115, EC 2.3.1.179, 2.3.1.41). Catalysed by 3-oxoacyl-[acyl-carrier-protein] synthase I: MWN52_17595; 3-oxoacyl-[acyl-carrier-protein] synthase II: fabF (MWN52_06455).
3. 3-Ketoglutaryl-[acp] methyl ester => 3-Hydroxyglutaryl-[acp] methyl ester. 3-Ketoglutaryl-[acp] methyl ester + NADPH + H+ <=> 3-Hydroxyglutaryl-[acp] methyl ester + NADP+ (R10116, EC 1.1.1.100). Catalysed by 3-oxoacyl-[acyl-carrier protein] reductase: MWN52_01935, MWN52_01975, fabG (MWN52_06445), MWN52_10420, fabG (MWN52_17615).
4. 3-Hydroxyglutaryl-[acp] methyl ester => Enoylglutaryl-[acp] methyl ester. 3-Hydroxyglutaryl-[acp] methyl ester <=> Enoylglutaryl-[acp] methyl ester + H2O (R10117, EC 4.2.1.59). Catalysed by 3-hydroxyacyl-[acyl-carrier-protein] dehydratase: fabZ (MWN52_12125).
5. Enoylglutaryl-[acp] methyl ester => Glutaryl-[acp] methyl ester. Enoylglutaryl-[acp] methyl ester + NADPH + H+ <=> Glutaryl-[acp] methyl ester + NADP+ (R10118, EC 1.3.1.10). Catalysed by enoyl-[acyl-carrier protein] reductase I: MWN52_06265.
6. Glutaryl-[acp] methyl ester => 3-Ketopimeloyl-[acp] methyl ester. Glutaryl-[acp] methyl ester + Malonyl-[acyl-carrier protein] <=> 3-Ketopimeloyl-[acp] methyl ester + CO2 + Acyl-carrier protein (R10119, EC 2.3.1.179, 2.3.1.41). Catalysed by 3-oxoacyl-[acyl-carrier-protein] synthase I: MWN52_17595; 3-oxoacyl-[acyl-carrier-protein] synthase II: fabF.
7. 3-Ketopimeloyl-[acp] methyl ester => 3-Hydroxypimeloyl-[acp] methyl ester. 3-Ketopimeloyl-[acp] methyl ester + NADPH + H+ <=> 3-Hydroxypimeloyl-[acp] methyl ester + NADP+ (R10120, EC 1.1.1.100). Catalysed by 3-oxoacyl-[acyl-carrier protein] reductase: MWN52_01935, MWN52_01975, fabG, MWN52_10420.
8. 3-Hydroxypimeloyl-[acp] methyl ester => Enoylpimeloyl-[acp] methyl ester. 3-Hydroxypimeloyl-[acp] methyl ester <=> Enoylpimeloyl-[acp] methyl ester + H2O (R10121, EC 4.2.1.59). Catalysed by 3-hydroxyacyl-[acyl-carrier-protein] dehydratase: fabZ.
9. Enoylpimeloyl-[acp] methyl ester => Pimeloyl-[acyl-carrier protein] methyl ester. Enoylpimeloyl-[acp] methyl ester + NADPH + H+ <=> Pimeloyl-[acyl-carrier protein] methyl ester + NADP+ (R10122, EC 1.3.1.10). Catalysed by enoyl-[acyl-carrier protein] reductase I: MWN52_06265.
10. Pimeloyl-[acyl-carrier protein] methyl ester => Pimeloyl-[acyl-carrier protein]. Pimeloyl-[acyl-carrier protein] methyl ester + H2O <=> Pimeloyl-[acyl-carrier protein] + Methanol (R09725, EC 3.1.1.85). Catalysed by pimeloyl-[acyl-carrier protein] methyl ester esterase: bioH (MWN52_01330).

[Reaction sequence 3]
1. GTP => 2,5-Diamino-6-(5-phospho-D-ribosylamino)pyrimidin-4(3H)-one. GTP + 4 H2O <=> Formate + 2,5-Diamino-6-(5-phospho-D-ribosylamino)pyrimidin-4(3H)-one + 2 Orthophosphate (R00425, EC 3.5.4.25). Catalysed by GTP cyclohydrolase II: ribA (MWN52_15475); 3,4-dihydroxy 2-butanone 4-phosphate synthase / GTP cyclohydrolase II: ribB (MWN52_03275).
2. 2,5-Diamino-6-(5-phospho-D-ribosylamino)pyrimidin-4(3H)-one => 5-Amino-6-(5'-phosphoribosylamino)uracil. 2,5-Diamino-6-(5-phospho-D-ribosylamino)pyrimidin-4(3H)-one + H2O <=> 5-Amino-6-(5'-phosphoribosylamino)uracil + Ammonia (R03459, EC 3.5.4.26). Catalysed by diaminohydroxyphosphoribosylaminopyrimidine deaminase / 5-amino-6-(5-phosphoribosylamino)uracil reductase: ribD (MWN52_03260).
3. 5-Amino-6-(5'-phosphoribosylamino)uracil => 5-Amino-6-(5'-phospho-D-ribitylamino)uracil. 5-Amino-6-(5'-phospho-D-ribitylamino)uracil + NADP+ <=> 5-Amino-6-(5'-phosphoribosylamino)uracil + NADPH + H+ (R03458, EC 1.1.1.193). Catalysed by diaminohydroxyphosphoribosylaminopyrimidine deaminase / 5-amino-6-(5-phosphoribosylamino)uracil reductase: ribD.
4. 5-Amino-6-(5'-phospho-D-ribitylamino)uracil => 5-Amino-6-(1-D-ribitylamino)uracil. 5-Amino-6-(5'-phospho-D-ribitylamino)uracil + H2O <=> 5-Amino-6-(1-D-ribitylamino)uracil + Orthophosphate (R07280, EC 3.1.3.104). Catalysed by FMN hydrolase / 5-amino-6-(5-phospho-D-ribitylamino)uracil phosphatase: MWN52_16010.
5. New starting compound: D-Ribulose 5-phosphate => L-3,4-Dihydroxybutan-2-one 4-phosphate. D-Ribulose 5-phosphate <=> L-3,4-Dihydroxybutan-2-one 4-phosphate + Formate (R07281, EC 4.1.99.12). Catalysed by 3,4-dihydroxy 2-butanone 4-phosphate synthase / GTP cyclohydrolase II: ribB.
6. 5-Amino-6-(1-D-ribitylamino)uracil + L-3,4-Dihydroxybutan-2-one 4-phosphate => 6,7-Dimethyl-8-(D-ribityl)lumazine. 5-Amino-6-(1-D-ribitylamino)uracil + L-3,4-Dihydroxybutan-2-one 4-phosphate <=> 6,7-Dimethyl-8-(D-ribityl)lumazine + 2 H2O + Orthophosphate (R04457, EC 2.5.1.78). Catalysed by 6,7-dimethyl-8-ribityllumazine synthase: ribH (MWN52_03280).
7. 6,7-Dimethyl-8-(D-ribityl)lumazine => Riboflavin. 2 6,7-Dimethyl-8-(D-ribityl)lumazine <=> Riboflavin + 5-Amino-6-(1-D-ribitylamino)uracil (R00066, EC 2.5.1.9). Catalysed by riboflavin synthase: MWN52_03270.
8. Riboflavin => FMN. ATP + Riboflavin <=> ADP + FMN (R00549, EC 2.7.1.26). Catalysed by riboflavin kinase / FMN adenylyltransferase: MWN52_07305.
9. FMN => FAD. ATP + FMN <=> Diphosphate + FAD (R00161, EC 2.7.7.2). Catalysed by riboflavin kinase / FMN adenylyltransferase: MWN52_07305.

[Reaction sequence 4]
1. L-Glutamyl-tRNA(Glu) => (S)-4-Amino-5-oxopentanoate. Reaction R04109 (hemA), as in step 2 of reaction sequence 1.
2. (S)-4-Amino-5-oxopentanoate => 5-Aminolevulinate. Reaction R02272 (hemL), as in step 3 of reaction sequence 1.
3. 5-Aminolevulinate => Porphobilinogen. Reaction R00036 (hemB), as in step 4 of reaction sequence 1.
4. Porphobilinogen => Hydroxymethylbilane. Reaction R00084 (hemC), as in step 5 of reaction sequence 1.
5. Hydroxymethylbilane => Uroporphyrinogen III. Reaction R03165 (MWN52_18495), as in step 6 of reaction sequence 1.
6. Uroporphyrinogen III => Precorrin 2. 2 S-Adenosyl-L-methionine + Uroporphyrinogen III <=> 2 S-Adenosyl-L-homocysteine + Precorrin 2 (R03194, EC 2.1.1.107). Catalysed by uroporphyrin-III C-methyltransferase / precorrin-2 dehydrogenase / sirohydrochlorin ferrochelatase: cysG (MWN52_04000); uroporphyrin-III C-methyltransferase: MWN52_18500.
7. Precorrin 2 => Sirohydrochlorin. Precorrin 2 + NAD+ <=> Sirohydrochlorin + NADH + H+ (R03947, EC 1.3.1.76). Catalysed by uroporphyrin-III C-methyltransferase / precorrin-2 dehydrogenase / sirohydrochlorin ferrochelatase: cysG.
8. Sirohydrochlorin => Siroheme. Siroheme + 2 H+ <=> Fe2+ + Sirohydrochlorin (R02864, EC 4.99.1.4). Catalysed by uroporphyrin-III C-methyltransferase / precorrin-2 dehydrogenase / sirohydrochlorin ferrochelatase: cysG.

[Reaction sequence 5 (genes listed for only part of it)]
1. GTP => Formamidopyrimidine nucleoside triphosphate. GTP + H2O <=> Formamidopyrimidine nucleoside triphosphate (R00428, EC 3.5.4.16). Catalysed by GTP cyclohydrolase IA: folE (MWN52_00770); GTP cyclohydrolase IB: folE2 (MWN52_08580).
2. Formamidopyrimidine nucleoside triphosphate => 2,5-Diaminopyrimidine nucleoside triphosphate. Formamidopyrimidine nucleoside triphosphate + H2O <=> 2,5-Diaminopyrimidine nucleoside triphosphate + Formate (R05046, EC 3.5.4.16). Catalysed by GTP cyclohydrolase IA: folE; GTP cyclohydrolase IB: folE2.
3. 2,5-Diaminopyrimidine nucleoside triphosphate <=> 2,5-Diamino-6-(5'-triphosphoryl-3',4'-trihydroxy-2'-oxopentyl)-amino-4-oxopyrimidine (R05048, EC 3.5.4.16). Catalysed by GTP cyclohydrolase IA: folE; GTP cyclohydrolase IB: folE2.
4. 2,5-Diamino-6-(5'-triphosphoryl-3',4'-trihydroxy-2'-oxopentyl)-amino-4-oxopyrimidine => 7,8-Dihydroneopterin 3'-triphosphate. 7,8-Dihydroneopterin 3'-triphosphate + H2O <=> 2,5-Diamino-6-(5'-triphosphoryl-3',4'-trihydroxy-2'-oxopentyl)-amino-4-oxopyrimidine (R04639, EC 3.5.4.16). Catalysed by GTP cyclohydrolase IA: folE; GTP cyclohydrolase IB: folE2.
5. 7,8-Dihydroneopterin 3'-triphosphate => Dihydroneopterin phosphate. Reaction R04638. No gene is listed for this step.
6. Dihydroneopterin phosphate => 7,8-Dihydroneopterin. Reaction R04621. No gene is listed for this step.
Alternative to steps 5-6: 7,8-Dihydroneopterin 3'-triphosphate => 7,8-Dihydroneopterin. 7,8-Dihydroneopterin 3'-triphosphate + 3 H2O <=> 7,8-Dihydroneopterin + 3 Orthophosphate (R04620, EC 3.1.3.1). Catalysed by alkaline phosphatase: MWN52_07380; alkaline phosphatase D: MWN52_08680.
7. 7,8-Dihydroneopterin => 6-(Hydroxymethyl)-7,8-dihydropterin. 7,8-Dihydroneopterin <=> Glycolaldehyde + 6-(Hydroxymethyl)-7,8-dihydropterin (R03504, EC 4.1.2.25). Catalysed by 7,8-dihydroneopterin aldolase/epimerase/oxygenase: folB (MWN52_17535).
8. 6-(Hydroxymethyl)-7,8-dihydropterin => 6-Hydroxymethyl-7,8-dihydropterin diphosphate. ATP + 6-(Hydroxymethyl)-7,8-dihydropterin <=> AMP + 6-Hydroxymethyl-7,8-dihydropterin diphosphate (R03503, EC 2.7.6.3). Catalysed by 2-amino-4-hydroxy-6-hydroxymethyldihydropteridine diphosphokinase: folK (MWN52_07710).
9. From the product of step 7: 6-(Hydroxymethyl)-7,8-dihydropterin => Dihydropteroate. 6-(Hydroxymethyl)-7,8-dihydropterin + 4-Aminobenzoate <=> Dihydropteroate + H2O (R03066, EC 2.5.1.15). Catalysed by dihydropteroate synthase: folP (MWN52_11960).
10. From the product of step 8: 6-Hydroxymethyl-7,8-dihydropterin diphosphate => Dihydropteroate. 6-Hydroxymethyl-7,8-dihydropterin diphosphate + 4-Aminobenzoate <=> Diphosphate + Dihydropteroate (R03067, EC 2.5.1.15). Catalysed by dihydropteroate synthase: folP.
11. Dihydropteroate => Dihydrofolate. ATP + Dihydropteroate + L-Glutamate <=> ADP + Orthophosphate + Dihydrofolate (R02237, EC 6.3.2.12, 6.3.2.17). Catalysed by dihydrofolate synthase / folylpolyglutamate synthase: folC (MWN52_05615).
12. Dihydrofolate <=> Tetrahydrofolate. Tetrahydrofolate + NAD+ <=> Dihydrofolate + NADH + H+ (R00936, EC 1.5.1.3). Catalysed by dihydrofolate reductase: MWN52_06965. Alternatively: Tetrahydrofolate + NADP+ <=> Dihydrofolate + NADPH + H+ (R00939, EC 1.5.1.3). Catalysed by dihydrofolate reductase: MWN52_06965.

[Reaction sequence 6]
1. UMP <=> UDP. ATP + UMP <=> ADP + UDP (R00158, EC 2.7.4.22). Catalysed by uridylate kinase: pyrH (MWN52_12080).
2. UDP <=> UTP. ATP + UDP <=> ADP + UTP (R00156, EC 2.7.4.6). Catalysed by nucleoside-diphosphate kinase: ndk (MWN52_09160).
3. UTP => CTP. ATP + UTP + Ammonia <=> ADP + Orthophosphate + CTP (R00571, EC 6.3.4.2). Catalysed by CTP synthase: MWN52_12050. Alternatively: ATP + UTP + L-Glutamine + H2O <=> ADP + Orthophosphate + CTP + L-Glutamate (R00573, EC 6.3.4.2). Catalysed by CTP synthase: MWN52_12050.
4. CTP <=> CDP. ATP + CDP <=> ADP + CTP (R00570, EC 2.7.4.6). Catalysed by nucleoside-diphosphate kinase: ndk.

[Reaction sequence 7]
1. L-Valine <=> 3-Methyl-2-oxobutanoic acid. L-Valine + 2-Oxoglutarate <=> 3-Methyl-2-oxobutanoic acid + L-Glutamate (R01214, EC 2.6.1.42). Catalysed by branched-chain amino acid aminotransferase: MWN52_05100.
2. 3-Methyl-2-oxobutanoic acid => 2-Dehydropantoate. 5,10-Methylenetetrahydrofolate + 3-Methyl-2-oxobutanoic acid + H2O <=> Tetrahydrofolate + 2-Dehydropantoate (R01226, EC 2.1.2.11). Catalysed by 3-methyl-2-oxobutanoate hydroxymethyltransferase: panB (MWN52_07715).
3. 2-Dehydropantoate => (R)-Pantoate. (R)-Pantoate + NADP+ <=> 2-Dehydropantoate + NADPH + H+ (R02472, EC 1.1.1.169). Catalysed by 2-dehydropantoate 2-reductase: MWN52_15070, MWN52_17775, panE (MWN52_19455).
4. New starting compound: L-Aspartate => beta-Alanine. L-Aspartate <=> beta-Alanine + CO2 (R00489, EC 4.1.1.11). Catalysed by aspartate 1-decarboxylase: MWN52_07725.
5. (R)-Pantoate + beta-Alanine => Pantothenate. ATP + (R)-Pantoate + beta-Alanine <=> AMP + Diphosphate + Pantothenate (R02473, EC 6.3.2.1). Catalysed by pantoate--beta-alanine ligase: panC (MWN52_07720).

[Reaction sequence 8]
1. Pantothenate => D-4'-Phosphopantothenate. ATP + Pantothenate <=> ADP + D-4'-Phosphopantothenate (R03018, EC 2.7.1.33). Catalysed by type III pantothenate kinase: MWN52_16815.
2. D-4'-Phosphopantothenate => (R)-4'-Phosphopantothenoyl-L-cysteine. CTP + D-4'-Phosphopantothenate + L-Cysteine <=> CMP + Diphosphate + (R)-4'-Phosphopantothenoyl-L-cysteine (R04231, EC 6.3.2.5). Catalysed by phosphopantothenoylcysteine decarboxylase / phosphopantothenate---cysteine ligase: coaBC (MWN52_17115).
3. (R)-4'-Phosphopantothenoyl-L-cysteine => Pantetheine 4'-phosphate. (R)-4'-Phosphopantothenoyl-L-cysteine <=> Pantetheine 4'-phosphate + CO2 (R03269, EC 4.1.1.36). Catalysed by phosphopantothenoylcysteine decarboxylase / phosphopantothenate---cysteine ligase: coaBC.
4. Pantetheine 4'-phosphate => Dephospho-CoA. ATP + Pantetheine 4'-phosphate <=> Diphosphate + Dephospho-CoA (R03035, EC 2.7.7.3). Catalysed by pantetheine-phosphate adenylyltransferase: coaD (MWN52_13095).
5. Dephospho-CoA => CoA. ATP + Dephospho-CoA <=> ADP + CoA (R00130, EC 2.7.1.24). Catalysed by dephospho-CoA kinase: coaE (MWN52_03950).

[Reaction sequence 9]
1. GTP => (8S)-3',8-Cyclo-7,8-dihydroguanosine 5'-triphosphate. GTP + S-Adenosyl-L-methionine + Reduced acceptor <=> (8S)-3',8-Cyclo-7,8-dihydroguanosine 5'-triphosphate + 5'-Deoxyadenosine + L-Methionine + Acceptor (R09394, EC 4.1.99.22). Catalysed by GTP 3',8-cyclase: moaA (MWN52_06330).
2. (8S)-3',8-Cyclo-7,8-dihydroguanosine 5'-triphosphate => Precursor Z. (8S)-3',8-Cyclo-7,8-dihydroguanosine 5'-triphosphate + H2O <=> Precursor Z + Diphosphate (R11372, EC 4.6.1.17). Catalysed by cyclic pyranopterin monophosphate synthase: moaC (MWN52_06340).
3. Precursor Z => Molybdopterin. Precursor Z + 2 Thiocarboxy-[sulfur-carrier protein] <=> Molybdopterin + 2 Sulfur-carrier protein (R09395, EC 2.8.1.12). Catalysed by molybdopterin synthase catalytic subunit: MWN52_06350.
4. Molybdopterin => Adenylated molybdopterin. ATP + Molybdopterin <=> Diphosphate + Adenylated molybdopterin (R09726, EC 2.7.7.75). Catalysed by molybdopterin adenylyltransferase: moaB (MWN52_05150).
5. Adenylated molybdopterin => Molybdoenzyme molybdenum cofactor. Adenylated molybdopterin + Molybdate <=> Molybdoenzyme molybdenum cofactor + AMP + H2O (R09735, EC 2.10.1.1). Catalysed by molybdopterin molybdotransferase: MWN52_09195, MWN52_14900.

[Reaction sequence 10]
1. IMP => N6-(1,2-Dicarboxyethyl)-AMP. GTP + IMP + L-Aspartate <=> GDP + Orthophosphate + N6-(1,2-Dicarboxyethyl)-AMP (R01135, EC 6.3.4.4). Catalysed by adenylosuccinate synthase: MWN52_11930.
2. N6-(1,2-Dicarboxyethyl)-AMP => AMP. N6-(1,2-Dicarboxyethyl)-AMP <=> Fumarate + AMP (R01083, EC 4.3.2.2). Catalysed by adenylosuccinate lyase: purB (MWN52_11205).
3. AMP => ADP. ATP + AMP <=> 2 ADP (R00127, EC 2.7.4.3). Catalysed by adenylate kinase: MWN52_14765.
4. ADP => ATP. ATP + NDP <=> ADP + Nucleoside triphosphate (R00331, EC 2.7.4.6). Catalysed by nucleoside-diphosphate kinase: ndk.

[Reaction sequence 11]
1. Octanoyl-[acp] => [Lipoyl-carrier protein E2]-N6-octanoyl-L-lysine. Octanoyl-[acp] + Lipoyl-carrier protein E2 <=> [Lipoyl-carrier protein E2]-N6-octanoyl-L-lysine + Acyl-carrier protein (R12427, EC 2.3.1.181). Catalysed by lipoyl(octanoyl) transferase: lipB (MWN52_03820).
2. [Lipoyl-carrier protein E2]-N6-octanoyl-L-lysine => Enzyme N6-(dihydrolipoyl)lysine. [Lipoyl-carrier protein E2]-N6-octanoyl-L-lysine + [Fe-S] cluster scaffold protein carrying a [4Fe-4S]2+ cluster + 2 S-Adenosyl-L-methionine + 2 Reduced [2Fe-2S] ferredoxin + 8 H+ <=> Enzyme N6-(dihydrolipoyl)lysine + [Fe-S] cluster scaffold protein + 2 Hydrogen sulfide + 4 Fe2+ + 2 L-Methionine + 2 5'-Deoxyadenosine + 2 Oxidized [2Fe-2S] ferredoxin (R12423, EC 2.8.1.8). Catalysed by lipoyl synthase: lipA (MWN52_16095).
3. From the substrate of step 1: Octanoyl-[acp] => [Glycine cleavage system H]-N6-octanoyl-L-lysine. Octanoyl-[acp] + Glycine cleavage system H <=> [Glycine cleavage system H]-N6-octanoyl-L-lysine + Acyl-carrier protein (R12428, EC 2.3.1.181). Catalysed by lipoyl(octanoyl) transferase: lipB.
4. [Glycine cleavage system H]-N6-octanoyl-L-lysine => Dihydrolipoylprotein. [Glycine cleavage system H]-N6-octanoyl-L-lysine + [Fe-S] cluster scaffold protein carrying a [4Fe-4S]2+ cluster + 2 S-Adenosyl-L-methionine + 2 Reduced [2Fe-2S] ferredoxin + 8 H+ <=> Dihydrolipoylprotein + [Fe-S] cluster scaffold protein + 2 Hydrogen sulfide + 4 Fe2+ + 2 L-Methionine + 2 5'-Deoxyadenosine + 2 Oxidized [2Fe-2S] ferredoxin (R12424, EC 2.8.1.8). Catalysed by lipoyl synthase: lipA.

[Reaction sequence 12]
1. L-Glutamate => gamma-L-Glutamyl-L-cysteine. ATP + L-Glutamate + L-Cysteine <=> ADP + Orthophosphate + gamma-L-Glutamyl-L-cysteine (R00894, EC 6.3.2.2). Catalysed by glutamate---cysteine ligase: MWN52_17365.
2. gamma-L-Glutamyl-L-cysteine => Glutathione. ATP + gamma-L-Glutamyl-L-cysteine + Glycine <=> ADP + Orthophosphate + Glutathione (R00497, EC 6.3.2.3). Catalysed by glutathione synthase: gshB (MWN52_06840).

[Reaction sequence 13 (genes listed for only part of it)]
1. Chorismate <=> 4-Hydroxybenzoate. 4-Hydroxybenzoate + Pyruvate <=> Chorismate (R01302, EC 4.1.3.40). Catalysed by chorismate lyase / 3-hydroxybenzoate synthase: MWN52_17665.
2. 4-Hydroxybenzoate + all-trans-Polyprenyl diphosphate => 4-Hydroxy-3-polyprenylbenzoate. all-trans-Polyprenyl diphosphate + 4-Hydroxybenzoate <=> 4-Hydroxy-3-polyprenylbenzoate + Diphosphate (R05000, EC 2.5.1.39). Catalysed by 4-hydroxybenzoate polyprenyltransferase: ubiA (MWN52_01305).
3. 4-Hydroxy-3-polyprenylbenzoate => 2-Polyprenylphenol. 2-Polyprenylphenol + CO2 <=> 4-Hydroxy-3-polyprenylbenzoate (R04985, EC 4.1.1.98). Catalysed by flavin prenyltransferase: MWN52_02935.
4. 2-Polyprenylphenol => 2-Polyprenyl-6-hydroxyphenol. Reaction R08768. No gene is listed for this step.
5. 2-Polyprenyl-6-hydroxyphenol => 2-Polyprenyl-6-methoxyphenol. 2-Polyprenyl-6-hydroxyphenol + S-Adenosyl-L-methionine <=> 2-Polyprenyl-6-methoxyphenol + S-Adenosyl-L-homocysteine (R08769, EC 2.1.1.222). Catalysed by 2-polyprenyl-6-hydroxyphenyl methylase / 3-demethylubiquinone-9 3-methyltransferase: ubiG (MWN52_10620).
6. 2-Polyprenyl-6-methoxyphenol => 2-Methoxy-6-all-trans-polyprenyl-1,4-benzoquinol. 2-Polyprenyl-6-methoxyphenol + Oxygen <=> 2-Methoxy-6-all-trans-polyprenyl-1,4-benzoquinol + H2O (R12658, EC 1.14.13.-). Catalysed by 2-octaprenyl-6-methoxyphenol hydroxylase: ubiH (MWN52_07045).
7. 2-Methoxy-6-all-trans-polyprenyl-1,4-benzoquinol => 5-Methoxy-2-methyl-3-(all-trans-polyprenyl)benzene-1,4-diol. S-Adenosyl-L-methionine + 2-Methoxy-6-all-trans-polyprenyl-1,4-benzoquinol <=> S-Adenosyl-L-homocysteine + 5-Methoxy-2-methyl-3-(all-trans-polyprenyl)benzene-1,4-diol (R09737, EC 2.1.1.201). Catalysed by demethylmenaquinone methyltransferase / 2-methoxy-6-polyprenyl-1,4-benzoquinol methylase: ubiE (MWN52_03500).
8. 5-Methoxy-2-methyl-3-(all-trans-polyprenyl)benzene-1,4-diol => 3-Demethylubiquinol. 5-Methoxy-2-methyl-3-(all-trans-polyprenyl)benzene-1,4-diol + Reduced acceptor + Oxygen <=> 3-Demethylubiquinol + Acceptor + H2O (R12067, EC 1.14.99.60). Catalysed by 3-demethoxyubiquinol 3-hydroxylase: MWN52_07050; 3-demethoxyubiquinol 3-hydroxylase: coq7 (MWN52_02745).
9. 3-Demethylubiquinol => Ubiquinol. S-Adenosyl-L-methionine + 3-Demethylubiquinol <=> S-Adenosyl-L-homocysteine + Ubiquinol (R12657, EC 2.1.1.64). Catalysed by 2-polyprenyl-6-hydroxyphenyl methylase / 3-demethylubiquinone-9 3-methyltransferase: ubiG.

[Reaction sequence 14 (genes listed for only part of it)]
1. L-Tryptophan => L-Formylkynurenine. L-Tryptophan + Oxygen <=> L-Formylkynurenine (R00678, EC 1.13.11.11). Catalysed by tryptophan 2,3-dioxygenase: MWN52_16730.
2. L-Formylkynurenine => L-Kynurenine. Reaction R01959. No gene is listed for this step.
3. L-Kynurenine => 3-Hydroxy-L-kynurenine. L-Kynurenine + Oxygen + NADPH + H+ <=> 3-Hydroxy-L-kynurenine + NADP+ + H2O (R01960, EC 1.14.13.9). Catalysed by kynurenine 3-monooxygenase: MWN52_10455.
4. 3-Hydroxy-L-kynurenine => 3-Hydroxyanthranilate. 3-Hydroxy-L-kynurenine + H2O <=> 3-Hydroxyanthranilate + L-Alanine (R02668, EC 3.7.1.3). Catalysed by kynureninase: kynU (MWN52_10450).
5. 3-Hydroxyanthranilate => 2-Amino-3-carboxymuconate semialdehyde. 3-Hydroxyanthranilate + Oxygen <=> 2-Amino-3-carboxymuconate semialdehyde (R02665, EC 1.13.11.6). Catalysed by 3-hydroxyanthranilate 3,4-dioxygenase: MWN52_10440.
6. 2-Amino-3-carboxymuconate semialdehyde => Quinolinate. Quinolinate + H2O <=> 2-Amino-3-carboxymuconate semialdehyde (R04293). Non-enzymatic.
7. Quinolinate => Nicotinate D-ribonucleotide. Nicotinate D-ribonucleotide + Diphosphate + CO2 <=> Quinolinate + 5-Phospho-alpha-D-ribose 1-diphosphate (R03348, EC 2.4.2.19). Catalysed by nicotinate-nucleotide pyrophosphorylase (carboxylating): nadC (MWN52_05910).
8. Nicotinate D-ribonucleotide => Deamino-NAD+. ATP + Nicotinate D-ribonucleotide <=> Diphosphate + Deamino-NAD+ (R03005, EC 2.7.7.18). Catalysed by nicotinate-nucleotide adenylyltransferase: nadD (MWN52_12350).
9. Deamino-NAD+ => NAD+. ATP + Deamino-NAD+ + L-Glutamine + H2O <=> AMP + Diphosphate + NAD+ + L-Glutamate (R00257, EC 6.3.5.1). Catalysed by NAD+ synthase (glutamine-hydrolysing): MWN52_14260.

[Reaction sequence 15]
1. L-Glutamine => Carbamoyl phosphate. 2 ATP + L-Glutamine + HCO3- + H2O <=> 2 ADP + Orthophosphate + L-Glutamate + Carbamoyl phosphate (R00575, EC 6.3.5.5). Catalysed by carbamoyl-phosphate synthase large subunit: carB (MWN52_10235); carbamoyl-phosphate synthase small subunit: carA (MWN52_10240).
2. Carbamoyl phosphate => N-Carbamoyl-L-aspartate. Carbamoyl phosphate + L-Aspartate <=> Orthophosphate + N-Carbamoyl-L-aspartate (R01397, EC 2.1.3.2). Catalysed by aspartate carbamoyltransferase catalytic subunit: MWN52_07120.
3. N-Carbamoyl-L-aspartate => (S)-Dihydroorotate. (S)-Dihydroorotate + H2O <=> N-Carbamoyl-L-aspartate (R01993, EC 3.5.2.3). Catalysed by dihydroorotase: pyrC (MWN52_09590), MWN52_10585.
4. (S)-Dihydroorotate => Orotate. (S)-Dihydroorotate + Quinone <=> Orotate + Hydroquinone (R01868, EC 1.3.5.2). Catalysed by dihydroorotate dehydrogenase: MWN52_06680.
5. Orotate + 5-Phospho-alpha-D-ribose 1-diphosphate => Orotidine 5'-phosphate. Orotidine 5'-phosphate + Diphosphate <=> Orotate + 5-Phospho-alpha-D-ribose 1-diphosphate (R01870, EC 2.4.2.10). Catalysed by orotate phosphoribosyltransferase: pyrE (MWN52_17095).
6. Orotidine 5'-phosphate => UMP. Orotidine 5'-phosphate <=> UMP + CO2 (R00965, EC 4.1.1.23). Catalysed by orotidine-5'-phosphate decarboxylase: pyrF (MWN52_01760).

[Reaction sequence 16 (genes listed for only part of it)]
1. D-Erythrose 4-phosphate <=> 4-Phospho-D-erythronate. Reaction R01825. No gene is listed for this step.
2. 4-Phospho-D-erythronate <=> 2-Oxo-3-hydroxy-4-phosphobutanoate. Reaction R04210. No gene is listed for this step.
3. 2-Oxo-3-hydroxy-4-phosphobutanoate <=> O-Phospho-4-hydroxy-L-threonine. O-Phospho-4-hydroxy-L-threonine + 2-Oxoglutarate <=> 2-Oxo-3-hydroxy-4-phosphobutanoate + L-Glutamate (R05085, EC 2.6.1.52). Catalysed by phosphoserine aminotransferase: serC (MWN52_08660).
4. O-Phospho-4-hydroxy-L-threonine => 2-Amino-3-oxo-4-phosphonooxybutyrate. O-Phospho-4-hydroxy-L-threonine + NAD+ <=> 2-Amino-3-oxo-4-phosphonooxybutyrate + NADH + H+ (R05681, EC 1.1.1.262). Catalysed by 4-hydroxythreonine-4-phosphate dehydrogenase: pdxA (MWN52_06985).
5. 2-Amino-3-oxo-4-phosphonooxybutyrate => 3-Amino-2-oxopropyl phosphate. 2-Amino-3-oxo-4-phosphonooxybutyrate <=> 3-Amino-2-oxopropyl phosphate + CO2 (R07406, EC 1.1.1.262). Catalysed by 4-hydroxythreonine-4-phosphate dehydrogenase: pdxA.
6. 3-Amino-2-oxopropyl phosphate => Pyridoxine phosphate. 3-Amino-2-oxopropyl phosphate + 1-Deoxy-D-xylulose 5-phosphate <=> Pyridoxine phosphate + Orthophosphate + 2 H2O (R05838, EC 2.6.99.2). Catalysed by pyridoxine 5-phosphate synthase: MWN52_00080.
7. Pyridoxine phosphate => Pyridoxal phosphate. Pyridoxine phosphate + Oxygen <=> Hydrogen peroxide + Pyridoxal phosphate (R00278, EC 1.4.3.5). Catalysed by pyridoxamine 5'-phosphate oxidase: pdxH (MWN52_14380).

[Reaction sequence 17 (genes listed for only part of it)]
1. Tetrahydrofolate => 5,10-Methylenetetrahydrofolate. 5,10-Methylenetetrahydrofolate + Glycine + H2O <=> Tetrahydrofolate + L-Serine (R00945, EC 2.1.2.1). Catalysed by glycine hydroxymethyltransferase: MWN52_03245.
2. 5,10-Methylenetetrahydrofolate <=> 5,10-Methenyltetrahydrofolate. 5,10-Methylenetetrahydrofolate + NADP+ <=> 5,10-Methenyltetrahydrofolate + NADPH (R01220, EC 1.5.1.5). Catalysed by methylenetetrahydrofolate dehydrogenase (NADP+) / methenyltetrahydrofolate cyclohydrolase: folD (MWN52_09940).
3. 5,10-Methenyltetrahydrofolate <=> 10-Formyltetrahydrofolate. 5,10-Methenyltetrahydrofolate + H2O <=> 10-Formyltetrahydrofolate + H+ (R01655, EC 3.5.4.9). Catalysed by methylenetetrahydrofolate dehydrogenase (NADP+) / methenyltetrahydrofolate cyclohydrolase: folD.
4. 10-Formyltetrahydrofolate => Tetrahydrofolate. Reaction R00943. No gene is listed for this step.

[Further reactions]
1,4-Dihydroxy-2-naphthoyl-CoA => 1,4-Dihydroxy-2-naphthoate. 1,4-Dihydroxy-2-naphthoyl-CoA + H2O <=> 1,4-Dihydroxy-2-naphthoate + CoA (R07262, EC 3.1.2.28). Catalysed by 1,4-dihydroxy-2-naphthoyl-CoA hydrolase: MWN52_18580.
4-Amino-5-hydroxymethyl-2-methylpyrimidine diphosphate + 2-(2-Carboxy-4-methylthiazol-5-yl)ethyl phosphate => Thiamin monophosphate. 4-Amino-5-hydroxymethyl-2-methylpyrimidine diphosphate + 2-(2-Carboxy-4-methylthiazol-5-yl)ethyl phosphate <=> Thiamin monophosphate + Diphosphate + CO2 (R10712, EC 2.5.1.3). Catalysed by thiamine-phosphate pyrophosphorylase: MWN52_03900.
Thiamin monophosphate => Thiamin diphosphate. ATP + Thiamin monophosphate <=> ADP + Thiamin diphosphate (R00617, EC 2.7.4.16). Catalysed by thiamine-monophosphate kinase: thiL (MWN52_03295).
Demethylmenaquinol => Menaquinol. Demethylmenaquinol + S-Adenosyl-L-methionine <=> Menaquinol + S-Adenosyl-L-homocysteine (R09736, EC 2.1.1.163). Catalysed by demethylmenaquinone methyltransferase / 2-methoxy-6-polyprenyl-1,4-benzoquinol methylase: ubiE.
Cob(II)yrinate a,c diamide => Adenosyl cobyrinate a,c diamide. 2 ATP + 2 Cob(II)yrinate a,c diamide + [Reduced NADPH---hemoprotein reductase] <=> 2 Triphosphate + 2 Adenosyl cobyrinate a,c diamide + [Oxidized NADPH---hemoprotein reductase] (R12184, EC 2.5.1.17). Catalysed by cob(I)alamin adenosyltransferase: MWN52_07005.
Coproporphyrin III => Fe-coproporphyrin III. Fe-coproporphyrin III + 2 H+ <=> Coproporphyrin III + Fe2+ (R11329, EC 4.99.1.9). Catalysed by protoporphyrin/coproporphyrin ferrochelatase: hemH.
D-Glucose 1-phosphate => UDP-glucose. UTP + D-Glucose 1-phosphate <=> Diphosphate + UDP-glucose (R00289, EC 2.7.7.9). Catalysed by UTP--glucose-1-phosphate uridylyltransferase: galU (MWN52_09140).
UDP-glucose => UDP-glucuronate. UDP-glucose + H2O + 2 NAD+ <=> UDP-glucuronate + 2 NADH + 2 H+ (R00286, EC 1.1.1.22). Catalysed by UDPglucose 6-dehydrogenase: MWN52_02880.
Thiamin monophosphate => Thiamine. Thiamin monophosphate + H2O <=> Thiamine + Orthophosphate (R02135, EC 3.1.3.1). Catalysed by alkaline phosphatase: MWN52_07380.
Pimeloyl-[acyl-carrier protein] => 8-Amino-7-oxononanoate. Pimeloyl-[acyl-carrier protein] + L-Alanine <=> 8-Amino-7-oxononanoate + Acyl-carrier protein + CO2 (R10124, EC 2.3.1.47). Catalysed by 8-amino-7-oxononanoate synthase: MWN52_01325.
Pimeloyl-CoA => 8-Amino-7-oxononanoate. Pimeloyl-CoA + L-Alanine <=> 8-Amino-7-oxononanoate + CoA + CO2 (R03210, EC 2.3.1.47). Catalysed by 8-amino-7-oxononanoate synthase: MWN52_01325.
Phylloquinone => Phylloquinol. Phylloquinone + NADH + H+ <=> Phylloquinol + NAD+ (R03816, EC 1.6.5.2). Catalysed by NAD(P)H dehydrogenase (quinone): wrbA (MWN52_05120), wrbA (MWN52_08525).
Heme => Heme O. Heme + H2O + trans,trans-Farnesyl diphosphate <=> Heme O + Diphosphate (R07411, EC 2.5.1.141). Catalysed by heme o synthase: cyoE (MWN52_18225).
Heme O => Heme A. Heme O + H2O + 2 Acceptor <=> Heme A + 2 Reduced acceptor (R07412, EC 1.17.99.9). Catalysed by heme a synthase: MWN52_18230.
GTP => 7,8-Dihydroneopterin 3'-triphosphate. GTP + H2O <=> 7,8-Dihydroneopterin 3'-triphosphate + Formate (R00424, EC 3.5.4.16). Catalysed by GTP cyclohydrolase IA: folE; GTP cyclohydrolase IB: folE2.
7,8-Dihydroneopterin 3'-triphosphate => 6-Pyruvoyltetrahydropterin. 7,8-Dihydroneopterin 3'-triphosphate <=> 6-Pyruvoyltetrahydropterin + Triphosphate (R04286, EC 4.2.3.12). Catalysed by 6-pyruvoyltetrahydropterin/6-carboxytetrahydropterin synthase: queD (MWN52_16370).
4-Methyl-5-(2-phosphooxyethyl)thiazole + 4-Amino-5-hydroxymethyl-2-methylpyrimidine diphosphate => Thiamin monophosphate. 4-Amino-5-hydroxymethyl-2-methylpyrimidine diphosphate + 4-Methyl-5-(2-phosphooxyethyl)thiazole <=> Diphosphate + Thiamin monophosphate (R03223, EC 2.5.1.3). Catalysed by thiamine-phosphate pyrophosphorylase: MWN52_03900.
Menaquinone => Menaquinol. Menaquinone + H+ + NADH <=> Menaquinol + NAD+ (R02964, EC 1.6.5.2). Catalysed by NAD(P)H dehydrogenase (quinone): wrbA.
NAD+ => NADP+. ATP + NAD+ <=> ADP + NADP+ (R00104, EC 2.7.1.23). Catalysed by NAD+ kinase: MWN52_10520.
Dihydrofolate <=> Folate. Dihydrofolate + NAD+ <=> Folate + NADH + H+ (R02235, EC 1.5.1.3). Catalysed by dihydrofolate reductase: MWN52_06965.
Folate => Tetrahydrofolate. Tetrahydrofolate + 2 NAD+ <=> Folate + 2 NADH + 2 H+ (R00937, EC 1.5.1.3). Catalysed by dihydrofolate reductase: MWN52_06965.
Tetrahydrofolate <=> THF-L-glutamate. ATP + Tetrahydrofolate + L-Glutamate <=> ADP + Orthophosphate + THF-L-glutamate (R00942, EC 6.3.2.17). Catalysed by dihydrofolate synthase / folylpolyglutamate synthase: folC.
Folate => Tetrahydrofolate. Tetrahydrofolate + 2 NADP+ <=> Folate + 2 NADPH + 2 H+ (R00940, EC 1.5.1.3). Catalysed by dihydrofolate reductase: MWN52_06965.
Dihydrofolate <=> Folate. Dihydrofolate + NADP+ <=> Folate + NADPH + H+ (R02236, EC 1.5.1.3). Catalysed by dihydrofolate reductase: MWN52_06965.
UDP-glucuronate <=> UDP-D-galacturonate (R01385, EC 5.1.3.6). Catalysed by UDP-glucuronate 4-epimerase: MWN52_07655.
Enzyme N6-(dihydrolipoyl)lysine <=> Enzyme N6-(lipoyl)lysine. Enzyme N6-(dihydrolipoyl)lysine + NAD+ <=> Enzyme N6-(lipoyl)lysine + NADH + H+ (R07618, EC 1.8.1.4). Catalysed by dihydrolipoyl dehydrogenase: lpdA (MWN52_02470), lpdA (MWN52_11250).
Pyridoxal <=> Pyridoxal phosphate. ATP + Pyridoxal <=> ADP + Pyridoxal phosphate (R00174, EC 2.7.1.35). Catalysed by pyridoxine kinase: pdxY (MWN52_10280).
L-Methionine => S-Adenosyl-L-methionine. Orthophosphate + Diphosphate + S-Adenosyl-L-methionine <=> ATP + L-Methionine + H2O (R00177, EC 2.5.1.6). Catalysed by S-adenosylmethionine synthetase: metK (MWN52_14110).
Nicotinamide => Nicotinate. Nicotinamide + H2O <=> Nicotinate + Ammonia (R01268, EC 3.5.1.19). Catalysed by nicotinamidase/pyrazinamidase: MWN52_19090.
Nicotinate => Nicotinate D-ribonucleotide. Nicotinate D-ribonucleotide + Diphosphate + ADP + Orthophosphate <=> Nicotinate + 5-Phospho-alpha-D-ribose 1-diphosphate + ATP + H2O + H+ (R01724, EC 6.3.4.21). Catalysed by nicotinate phosphoribosyltransferase: pncB (MWN52_03205).
Cob(I)alamin => Cobamide coenzyme. ATP + Cob(I)alamin <=> Triphosphate + Cobamide coenzyme (R01492, EC 2.5.1.17). Catalysed by cob(I)alamin adenosyltransferase: MWN52_07005.
Biopterin => Tetrahydrobiopterin. Tetrahydrobiopterin + 2 NADP+ <=> Biopterin + 2 NADPH + 2 H+ (R01812, EC 1.5.1.33). Catalysed by pteridine reductase: MWN52_17525.
Pyridoxine <=> Pyridoxine phosphate. ATP + Pyridoxine <=> ADP + Pyridoxine phosphate (R01909, EC 2.7.1.35). Catalysed by pyridoxine kinase: pdxY.
3-(4-Hydroxyphenyl)pyruvate => Homogentisate. 3-(4-Hydroxyphenyl)pyruvate + Oxygen <=> Homogentisate + CO2 (R02521, EC 1.13.11.27). Catalysed by 4-hydroxyphenylpyruvate dioxygenase: hppD (MWN52_16705).
Biopterin => 7,8-Dihydrobiopterin. 7,8-Dihydrobiopterin + NADP+ <=> Biopterin + NADPH + H+ (R12644, EC 1.5.1.33). Catalysed by pteridine reductase: MWN52_17525.
7,8-Dihydrobiopterin => Tetrahydrobiopterin. Tetrahydrobiopterin + NADP+ <=> 7,8-Dihydrobiopterin + NADPH + H+ (R11765, EC 1.5.1.3, 1.5.1.33). Catalysed by dihydrofolate reductase: MWN52_06965; pteridine reductase: MWN52_17525.
THF-polyglutamate <=> THF-polyglutamate. ATP + THF-polyglutamate(n) + L-Glutamate <=> ADP + Orthophosphate + THF-polyglutamate(n+1) (R04241, EC 6.3.2.17). Catalysed by dihydrofolate synthase / folylpolyglutamate synthase: folC.

The pathway described above: Biosynthesis of cofactors - Pseudoxanthomonas winnipegensis
KEGG pathway pwi01240
Class: Pathway map

[Modules complete in this genome]
Riboflavin biosynthesis, plants and bacteria, GTP => riboflavin/FMN/FAD (M00125)
Tetrahydrofolate biosynthesis, GTP => THF (M00126)
Adenine ribonucleotide biosynthesis, IMP => ADP,ATP (M00049)
Pyrimidine ribonucleotide biosynthesis, UMP => UDP/UTP,CDP/CTP (M00052)
Glutathione biosynthesis, glutamate => glutathione (M00118)
Pantothenate biosynthesis, valine/L-aspartate => pantothenate (M00119)
Coenzyme A biosynthesis, pantothenate => CoA (M00120)
Heme biosynthesis, plants and bacteria, glutamate => heme (M00121)
Pimeloyl-ACP biosynthesis, BioC-BioH pathway, malonyl-ACP => pimeloyl-ACP (M00572)
Siroheme biosynthesis, glutamyl-tRNA => siroheme (M00846)
Lipoic acid biosynthesis, plants and bacteria, octanoyl-ACP => dihydrolipoyl-E2/H (M00881)
Molybdenum cofactor biosynthesis, GTP => molybdenum cofactor (M00880)
